One subsystem of SRR22360819_bin.26 (ParkinsonLab/Chicken_microbiome), a genome-scale metabolic model of an organism or community that the file does not name: 15 reactions and 1 gene.

reaction | equation | compartment | EC | gene rule | PMID
NAD+ phosphohydrolase | H2O + NAD → 2 H+ + AMP + Nicotinamide ribonucleotide | cytosol | 3.6.1.23, 3.6.1.9, 3.6.1.19 | k141_27401_8290_6887 | -
FAD nucleotidohydrolase | H2O + FAD → 2 H+ + AMP + FMN | cytosol | 3.6.1.23, 3.6.1.9, 3.6.1.19 | k141_27401_8290_6887 | -
UDP-glucose glucophosphohydrolase | H2O + UDP-glucose → 2 H+ + UMP + Glucose-1-phosphate | cytosol | 3.6.1.23, 3.6.1.9, 3.6.1.19 | k141_27401_8290_6887 | -
GTP diphosphohydrolase (diphosphate-forming) | H2O + GTP → 2 H+ + PPi + GMP | cytosol | 3.6.1.23, 3.6.1.9, 3.6.1.19 | k141_27401_8290_6887 | -
3'-phosphoadenylyl-sulfate sulfohydrolase | H2O + 3-phosphoadenylylsulfate → 2 H+ + Adenosine 3-5-bisphosphate + Sulfate | cytosol | 3.6.1.23, 3.6.1.9, 3.6.1.19 | k141_27401_8290_6887 | -
Uridine triphosphate pyrophosphohydrolase | H2O + UTP → 2 H+ + UMP + PPi | cytosol | 3.6.1.23, 3.6.1.9, 3.6.1.19 | k141_27401_8290_6887 | -
Inosine 5'-triphosphate pyrophosphohydrolase | H2O + ITP → 2 H+ + PPi + IMP | cytosol | 3.6.1.23, 3.6.1.9, 3.6.1.19 | k141_27401_8290_6887 | -
2'-Deoxyguanosine 5'-triphosphate diphosphohydrolase | H2O + dGTP → 2 H+ + PPi + dGMP | cytosol | 3.6.1.23, 3.6.1.9, 3.6.1.19 | k141_27401_8290_6887 | -
dUTP nucleotidohydrolase | H2O + dUTP → 2 H+ + PPi + dUMP | cytosol | 3.6.1.23, 3.6.1.9, 3.6.1.19 | k141_27401_8290_6887 | -
XTP pyrophosphohydrolase | H2O + XTP → 2 H+ + PPi + XMP | cytosol | 3.6.1.23, 3.6.1.9, 3.6.1.19 | k141_27401_8290_6887 | -
Deamino-NAD+ nucleotidohydrolase | H2O + Deamido-NAD → 2 H+ + AMP + Nicotinate ribonucleotide | cytosol | 3.6.1.23, 3.6.1.9, 3.6.1.19 | k141_27401_8290_6887 | -
Dephospho-CoA nucleotidohydrolase | H2O + Dephospho-CoA → 2 H+ + AMP + Phosphopantetheine | cytosol | 3.6.1.23, 3.6.1.9, 3.6.1.19 | k141_27401_8290_6887 | -
2'-Deoxyinosine-5'-triphosphate pyrophosphohydrolase | H2O + dITP → 2 H+ + PPi + dIMP | cytosol | 3.6.1.23, 3.6.1.9, 3.6.1.19 | k141_27401_8290_6887 | -
Dinucleotide nucleotidohydrolase | H2O + Dinucleotide → 2 Mononucleotide | cytosol | 3.6.1.23, 3.6.1.9, 3.6.1.19 | k141_27401_8290_6887 | -
inosine triphosphate pyrophosphatase | H2O + 6-Thioinosine-5'-triphosphate → H+ + PPi + 6-Thioinosine 5'-monophosphate | cytosol | 3.6.1.23, 3.6.1.9, 3.6.1.19 | k141_27401_8290_6887 | -

Subsystem: pyrimidine deoxyribonucleotides de novo biosynthesis III